A KEGG organism pathway
Organism: Streptococcus dysgalactiae subsp. equisimilis GGS_124 (Prokaryotes > Bacteria > Bacilli > Streptococcus)
The steps and any description are KEGG's general ones. This genome's genes are matched to them by orthology.

## Reactions
* 2-Hydroxymuconate <=> gamma-Oxalocrotonate (R03966, EC 5.3.2.6). Catalysed by 4-oxalocrotonate tautomerase: SDEG_0898.
* 3-Oxoadipyl-CoA => Succinyl-CoA + Acetyl-CoA. Succinyl-CoA + Acetyl-CoA <=> CoA + 3-Oxoadipyl-CoA (R00829, EC 2.3.1.16). Catalysed by acetyl-CoA acyltransferase: SDEG_1597.
* 3-Hydroxypimeloyl-CoA => 3-Oxopimeloyl-CoA. 3-Hydroxypimeloyl-CoA + NAD+ <=> 3-Oxopimeloyl-CoA + NADH + H+ (R05305, EC 1.1.1.35). Catalysed by 3-hydroxyacyl-CoA dehydrogenase: SDEG_1598.
* 3-Oxopimeloyl-CoA => Glutaryl-CoA. 3-Oxopimeloyl-CoA + CoA <=> Glutaryl-CoA + Acetyl-CoA (R05586, EC 2.3.1.16). Catalysed by acetyl-CoA acyltransferase: SDEG_1597.
* Acetoacetyl-CoA => Acetyl-CoA. 2 Acetyl-CoA <=> CoA + Acetoacetyl-CoA (R00238, EC 2.3.1.16, 2.3.1.9). Catalysed by acetyl-CoA C-acetyltransferase: SDEG_0561, atoB (SDEG_1700); acetyl-CoA acyltransferase: SDEG_1597.
* Glutaconyl-1-CoA => Crotonoyl-CoA. Glutaconyl-1-CoA <=> Crotonoyl-CoA + CO2 (R03028, EC 1.3.8.6, 7.2.4.5). Catalysed by carboxybiotin decarboxylase: oadB (SDEG_0989), SDEG_0996; glutaconyl-CoA/methylmalonyl-CoA decarboxylase subunit gamma: SDEG_0990, SDEG_0997.

This pathway is Benzoate degradation - Streptococcus dysgalactiae subsp. equisimilis GGS_124.
KEGG pathway sds00362
Class: Metabolism > Xenobiotics biodegradation and metabolism
